24_shewanella_putrefaciens_gca_002157365 (hariszaf/metabolic_toy_model): Purine metabolism
Organism: an organism or community that the file does not name
73 reactions and 54 genes.
The model file names no subsystems; reactions are grouped by the subsystem or pathway that their identifiers have in BiGG, VMH, KEGG or MetaCyc, so a group may be only a fragment of its pathway.

- H2O + XTP -> PPi + 2 H+ + XMP in the cytosol. XTP pyrophosphohydrolase (EC 3.6.1.-, 3.6.1.19, 3.6.1.66), encoded by ENSB:evWC2a-Dh69PDgY.
- H2O + ATP + L-Glutamine + XMP -> PPi + AMP + L-Glutamate + 3 H+ + GMP in the cytosol. Xanthosine-5'-phosphate:L-glutamine amido-ligase (AMP-forming) (EC 6.3.5.2), encoded by ENSB:cXk0WH5SPSUkOsF or ENSB:cXk0WH5SPSUkOsF.
- H2O + GMP -> Phosphate + Guanosine in the cytosol. Guanosine 5'-monophosphate phosphohydrolase (EC 3.1.3.5), encoded by ENSB:PXpS5mSYMVOwpf_ or ENSB:UrZdOZr_KGDvrAL or ENSB:F_8QrTIhFLDOmMM or ENSB:F_8QrTIhFLDOmMM or ENSB:tjG5j9rs4A-K_6W.
- Phosphate + Guanosine <-> Guanine + Ribose 1-phosphate in the cytosol. guanosine:phosphate alpha-D-ribosyltransferase (EC 2.4.2.1, 2.4.2.15), encoded by ENSB:cV1QZ44I3BTHZAo.
- PRPP + Guanine -> PPi + H+ + GMP in the cytosol. GMP:diphosphate 5-phospho-alpha-D-ribosyltransferase (EC 2.4.2.22, 2.4.2.7, 2.4.2.8), encoded by ENSB:APxt1bUkemW3pMH or ENSB:KTTks1aPGy_vEmw.
- ATP + H+ + GMP <-> ADP + GDP in the cytosol. ATP:GMP phosphotransferase (EC 2.7.4.8), encoded by ENSB:3LOT-G9QEQtj9NN.
- Phosphate + Deoxyguanosine <-> Guanine + deoxyribose-1-phosphate in the cytosol. Deoxyguanosine:orthophosphate ribosyltransferase (EC 2.4.2.1, 2.4.2.4), encoded by ENSB:cV1QZ44I3BTHZAo.
- Phosphate + Deoxyadenosine <-> Adenine + deoxyribose-1-phosphate in the cytosol. Deoxyadenosine:orthophosphate ribosyltransferase (EC 2.4.2.1), encoded by ENSB:cV1QZ44I3BTHZAo.
- PRPP + Adenine -> PPi + AMP + H+ in the cytosol. AMP:diphosphate phospho-D-ribosyltransferase (EC 2.4.2.7, 2.4.2.8), encoded by ENSB:_Dv3hF0zC0DuUWo.
- Phosphate + Adenosine <-> Adenine + Ribose 1-phosphate in the cytosol. Adenosine:phosphate alpha-D-ribosyltransferase (EC 2.4.2.1), encoded by ENSB:cV1QZ44I3BTHZAo.
- Phosphate + Inosine <-> HYXN + Ribose 1-phosphate in the cytosol. inosine:phosphate alpha-D-ribosyltransferase (EC 2.4.2.1, 2.4.2.15), encoded by ENSB:cV1QZ44I3BTHZAo.
- PRPP + HYXN -> PPi + H+ + IMP in the cytosol. IMP:diphosphate phospho-D-ribosyltransferase (EC 2.4.2.8), encoded by ENSB:APxt1bUkemW3pMH or ENSB:KTTks1aPGy_vEmw.
- GTP + L-Aspartate + IMP -> Phosphate + GDP + 2 H+ + Adenylosuccinate in the cytosol. IMP:L-aspartate ligase (GDP-forming) (EC 6.3.4.4), encoded by ENSB:mzWq2nTvSxtVNYa or ENSB:LmJAGdvUo1Ene7e.
- Adenylosuccinate <-> AMP + Fumarate in the cytosol. N6-(1,2-dicarboxyethyl)AMP AMP-lyase (fumarate-forming) (EC 4.3.2.2), encoded by ENSB:BrfEa1EVc_Ubktr or ENSB:BrfEa1EVc_Ubktr.
- SAICAR <-> H+ + Fumarate + AICAR in the cytosol. 1-(5'-Phosphoribosyl)-5-amino-4-(N-succinocarboxamide)-imidazole AMP-lyase (EC 4.3.2.2), encoded by ENSB:BrfEa1EVc_Ubktr.
- PPi + H+ + AICAR <-> PRPP + 5-Amino-4-imidazolecarboxyamide in the cytosol. 1-(5'-Phosphoribosyl)-5-amino-4-imidazolecarboxamide:pyrophosphate phosphoribosyltransferase (EC 2.4.2.7), encoded by ENSB:_Dv3hF0zC0DuUWo.
- H2O + L-Glutamine + PRPP -> PPi + L-Glutamate + H+ + 5-Phosphoribosylamine in the cytosol. 5-phosphoribosylamine:diphosphate phospho-alpha-D-ribosyltransferase (glutamate-amidating) (EC 2.4.2.14), encoded by ENSB:EsE7V-2Yosq9Tqf.
- ATP + Glycine + 5-Phosphoribosylamine -> ADP + Phosphate + H+ + GAR in the cytosol. 5-Phospho-D-ribosylamine:glycine ligase (ADP-forming) (EC 6.3.4.13), encoded by ENSB:MrH6UEHohHzmHLi.
- 10-Formyltetrahydrofolate + GAR <-> H+ + Tetrahydrofolate + N-Formyl-GAR in the cytosol. 10-Formyltetrahydrofolate:5'-phosphoribosylglycinamide formyltransferase (EC 2.1.2.2), encoded by ENSB:x1bu7OK0ouvlWEF.
- 10-Formyltetrahydrofolate + AICAR <-> Tetrahydrofolate + FAICAR in the cytosol. 10-Formyltetrahydrofolate:5'-phosphoribosyl-5-amino-4-imidazolecarboxamide formyltransferase (EC 2.1.2.3), encoded by ENSB:dMXzTJaaRmGT8bH.
- H2O + IMP <-> FAICAR in the cytosol. IMP 1,2-hydrolase (decyclizing) (EC 2.1.2.3, 3.5.4.10), encoded by ENSB:dMXzTJaaRmGT8bH.
- H2O + ATP + L-Glutamine + N-Formyl-GAR -> ADP + Phosphate + L-Glutamate + H+ + 5'-Phosphoribosylformylglycinamidine in the cytosol. 5'-Phosphoribosylformylglycinamide:L-glutamine amido-ligase (ADP-forming) (EC 6.3.5.3), encoded by ENSB:XLdKRFmQfq7ThWt and ENSB:XLdKRFmQfq7ThWt.
- ATP + 5'-Phosphoribosylformylglycinamidine -> ADP + Phosphate + H+ + AIR in the cytosol. 2-(Formamido)-N1-(5-phosphoribosyl)acetamidine cyclo-ligase (ADP-forming) (EC 6.3.3.1), encoded by ENSB:LgQymjzxH7_pgjm.
- ATP + H2CO3 + AIR -> ADP + Phosphate + H+ + 5-phosphoribosyl-5-carboxyaminoimidazole in the cytosol. 5-amino-1-(5-phospho-D-ribosyl)imidazole:carbon-dioxide ligase (ADP-forming) (EC 6.3.4.18), encoded by ENSB:nyUH3dImPJ2YUBU.
- 5-phosphoribosyl-5-carboxyaminoimidazole <-> 5'-Phosphoribosyl-4-carboxy-5-aminoimidazole in the cytosol. 5-carboxyamino-1-(5-phospho-D-ribosyl)imidazole carboxymutase (EC 5.4.99.18), encoded by ENSB:fDSX9ajZIMUZs2k.
- ATP + L-Aspartate + 5'-Phosphoribosyl-4-carboxy-5-aminoimidazole -> ADP + Phosphate + H+ + SAICAR in the cytosol. 1-(5-Phosphoribosyl)-5-amino-4-carboxyimidazole:L-aspartate ligase (ADP-forming) (EC 6.3.2.6), encoded by ENSB:7sqi-B_sVaL_40p.
- H2O + IMP -> Phosphate + Inosine in the cytosol. Inosine 5'-monophosphate phosphohydrolase (EC 3.1.3.5, 3.1.3.99), encoded by ENSB:PXpS5mSYMVOwpf_ or ENSB:UrZdOZr_KGDvrAL or ENSB:F_8QrTIhFLDOmMM or ENSB:tjG5j9rs4A-K_6W or ENSB:F_8QrTIhFLDOmMM.
- ATP + Inosine -> ADP + H+ + IMP in the cytosol. ATP:inosine 5'-phosphotransferase (EC 2.7.1.73), encoded by ENSB:2Y1XvFP742hRAnD.
- H2O + NAD + IMP <-> NADH + H+ + XMP in the cytosol. IMP:NAD+ oxidoreductase (EC 1.1.1.205), encoded by ENSB:6Se1ZljJkSDT6ve.
- H2O + XMP -> Phosphate + Xanthosine in the cytosol. Xanthosine 5'-phosphate phosphohydrolase (EC 3.1.3.5), encoded by ENSB:PXpS5mSYMVOwpf_ or ENSB:UrZdOZr_KGDvrAL or ENSB:F_8QrTIhFLDOmMM or ENSB:tjG5j9rs4A-K_6W or ENSB:F_8QrTIhFLDOmMM.
- Phosphate + Xanthosine <-> XAN + Ribose 1-phosphate in the cytosol. Xanthosine:orthophosphate ribosyltransferase (EC 2.4.2.-, 2.4.2.1), encoded by ENSB:cV1QZ44I3BTHZAo.
- Phosphate + Deoxyinosine <-> HYXN + deoxyribose-1-phosphate in the cytosol. Deoxyinosine:orthophosphate ribosyltransferase (EC 2.4.2.1, 2.4.2.4), encoded by ENSB:cV1QZ44I3BTHZAo.
- ATP + Guanosine -> ADP + H+ + GMP in the cytosol. ATP:guanosine 5'-phosphotransferase (EC 2.7.1.73), encoded by ENSB:2Y1XvFP742hRAnD.
- ATP + AMP + H+ <-> 2 ADP in the cytosol. ATP:AMP phosphotransferase (EC 2.7.4.3), encoded by ENSB:9I_hwbd0wyrtWLA.
- GTP + trdrd -> H2O + dGTP + trdox in the cytosol. 2'-Deoxyguanosine 5'-triphosphate:oxydized-thioredoxin 2'-oxidoreductase (EC 1.17.4.2), encoded by ENSB:TBXPkrQh-JprV_a.
- Pyruvate + dGTP <-> Phosphoenolpyruvate + H+ + dGDP in the cytosol. dGTP:pyruvate 2-O-phosphotransferase (EC 2.7.1.40), encoded by ENSB:PK8PlCWWRSnlAOQ.
- Pyruvate + dATP <-> Phosphoenolpyruvate + H+ + dADP in the cytosol. dATP:pyruvate 2-O-phosphotransferase (EC 2.7.1.40), encoded by ENSB:PK8PlCWWRSnlAOQ.
- ATP + H+ + dAMP <-> ADP + dADP in the cytosol. ATP:dAMP phosphotransferase (EC 2.7.4.11, 2.7.4.3), encoded by ENSB:9I_hwbd0wyrtWLA.
- ATP + dADP <-> ADP + dATP in the cytosol. ATP:dADP phosphotransferase (EC 2.7.4.6), encoded by ENSB:vsDVvEynTKKm9vb.
- ATP + H+ + dGMP <-> ADP + dGDP in the cytosol. ATP:(d)GMP phosphotransferase (EC 2.7.4.12, 2.7.4.8), encoded by ENSB:3LOT-G9QEQtj9NN.
- ATP + dGDP <-> ADP + dGTP in the cytosol. ATP:dGDP phosphotransferase (EC 2.7.4.6), encoded by ENSB:vsDVvEynTKKm9vb.
- H2O + dGTP -> PPi + 2 H+ + dGMP in the cytosol. 2'-Deoxyguanosine 5'-triphosphate diphosphohydrolase (EC 3.6.1.-, 3.6.1.19), encoded by ENSB:QzrKANWUdCJ4kIV.
- H2O + dGMP -> Phosphate + Deoxyguanosine in the cytosol. 2'-Deoxyguanosine 5'-monophosphate phosphohydrolase (EC 3.1.3.5), encoded by ENSB:F_8QrTIhFLDOmMM or ENSB:tjG5j9rs4A-K_6W or ENSB:PXpS5mSYMVOwpf_ or ENSB:UrZdOZr_KGDvrAL or ENSB:F_8QrTIhFLDOmMM.
- ATP + GDP <-> ADP + GTP in the cytosol. ATP:GDP phosphotransferase (EC 2.7.4.6), encoded by ENSB:vsDVvEynTKKm9vb.
- H2O + AMP -> Phosphate + Adenosine in the cytosol. Adenosine 5'-monophosphate phosphohydrolase (EC 3.1.3.5), encoded by ENSB:PXpS5mSYMVOwpf_ or ENSB:UrZdOZr_KGDvrAL or ENSB:9h5bBwbnO4LYgdJ or ENSB:gMuRFEL6vTRFrCV or ENSB:F_8QrTIhFLDOmMM.
- H2O + H+ + Adenosine -> NH3 + Inosine in the cytosol. Adenosine aminohydrolase (EC 3.5.4.4), encoded by ENSB:3s3gx6iCH7xpyHC.
- H2O + AppppA -> 2 ADP in the cytosol. P1,P4-bis(5'-adenosyl)-tetraphosphate nucleotidebisphosphohydrolase (EC 3.6.1.41), encoded by ENSB:YF-m5wU8TW1AiFl.
- H2O + GDP -> Phosphate + 2 H+ + GMP in the cytosol. GDP phosphohydrolase (EC 3.6.1.42, 3.6.1.5, 3.6.1.6), encoded by ENSB:EhasK_l5dWxxI61.
- H2O + ADPribose -> AMP + 2 H+ + ribose-5-phosphate in the cytosol. ADPribose ribophosphohydrolase (EC 3.6.1.-, 3.6.1.13, 3.6.1.21), encoded by ENSB:G3LoTI-OAOFkkhW.
- ADP + trdrd -> H2O + dADP + trdox in the cytosol. 2'-Deoxyadenosine 5'-diphosphate:oxidized-thioredoxin 2'-oxidoreductase (EC 1.17.4.1), encoded by ENSB:SK_Z1lC0jrvR358 or ENSB:QV06_8nx1dk-ZJm.
- ATP + Sulfate -> PPi + APS in the cytosol. ATP:sulfate adenylyltransferase (EC 2.7.7.4), encoded by ENSB:K56yQUBNi301H2d or ENSB:XqyLez5Sd-ARw8p.
- ATP + APS -> ADP + 3-phosphoadenylylsulfate + H+ in the cytosol. ATP:adenylylsulfate 3'-phosphotransferase (EC 2.7.1.25), encoded by ENSB:41ZZnVTA5TfJHA7.
- Pyruvate + GTP -> GDP + Phosphoenolpyruvate + H+ in the cytosol. GTP:pyruvate 2-O-phosphotransferase (EC 2.7.1.40), encoded by ENSB:PK8PlCWWRSnlAOQ.
- ATP + GTP -> AMP + 2 H+ + Guanosine 5'-triphosphate,3'-diphosphate in the cytosol. ATP:GTP 3'-diphosphotransferase (EC 2.7.6.5), encoded by ENSB:tTeo7yUi0B-LP9M or ENSB:0hqSPYEBgoqJtXi.
- H2O + Guanosine 5'-triphosphate,3'-diphosphate -> Phosphate + H+ + Guanosine 3',5'-bis(diphosphate) in the cytosol. Guanosine 3'-diphosphate 5'-triphosphate 5'-phosphohydrolase (EC 3.6.1.11, 3.6.1.40), encoded by ENSB:yZqOO9zjsCxwL2p.
- H2O + Guanosine 3',5'-bis(diphosphate) -> PPi + GDP in the cytosol. guanosine-3',5'-bis(diphosphate) 3'-diphosphohydrolase (EC 3.1.7.2), encoded by ENSB:0hqSPYEBgoqJtXi.
- ATP -> PPi + H+ + cAMP in the cytosol. ATP diphosphate-lyase (cyclizing; 3',5'-cyclic-AMP-forming) (EC 4.6.1.1), encoded by ENSB:xhKwndZ8u_4bChn or ENSB:bMxMVLIVlTMow-J or ENSB:NRsW2GV7uEyAH1-.
- H2O + cAMP <-> AMP + H+ in the cytosol. Adenosine 3',5'-phosphate 5'-nucleotidohydrolase (EC 3.1.4.17, 3.1.4.53), encoded by ENSB:cR1uDs6u9WAwsPQ.
- H2O + 2',3'-Cyclic AMP -> H+ + 3'-AMP in the cytosol. 2',3'-Cyclic AMP 3'-nucleotidohydrolase (EC 3.1.4.16), encoded by ENSB:Tfxpcxg939P1kXU.
- H2O + 2',3'-Cyclic GMP -> H+ + Gp in the cytosol. 2',3'-Cyclic GMP 3'-nucleotidohydrolase (EC 3.1.4.16), encoded by ENSB:Tfxpcxg939P1kXU.
- H2O + GTP -> Phosphate + GDP + H+ in the cytosol. GTP phosphohydrolase (vesicle-releasing) (EC 3.6.1.15, 3.6.1.5, 3.6.5.1), encoded by ENSB:Oee662hhWjSRVdP.
- H2O + dAMP -> Phosphate + Deoxyadenosine in the cytosol. 2'-Deoxyadenosine 5'-monophosphate phosphohydrolase (EC 3.1.3.5), encoded by ENSB:PXpS5mSYMVOwpf_ or ENSB:UrZdOZr_KGDvrAL or ENSB:F_8QrTIhFLDOmMM or ENSB:F_8QrTIhFLDOmMM or ENSB:tjG5j9rs4A-K_6W.
- H2O + H+ + Deoxyadenosine -> NH3 + Deoxyinosine in the cytosol. Deoxyadenosine aminohydrolase (EC 3.5.4.4), encoded by ENSB:3s3gx6iCH7xpyHC.
- H2O + GTP -> PPi + 2 H+ + GMP in the cytosol. GTP diphosphohydrolase (diphosphate-forming) (EC 3.6.1.19, 3.6.1.8), encoded by ENSB:QzrKANWUdCJ4kIV.
- GDP + trdrd -> H2O + dGDP + trdox in the cytosol. 2'-Deoxyguanosine 5'-diphosphate:oxidized-thioredoxin 2'-oxidoreductase (EC 1.17.4.1), encoded by ENSB:SK_Z1lC0jrvR358 or ENSB:QV06_8nx1dk-ZJm or ENSB:8RsjKHma3UYk_ZE or ENSB:cnoHxfe3mOHs65P.
- H2O + ATP -> PPi + AMP + 2 H+ in the cytosol. ATP diphosphohydrolase (diphosphate-forming) (EC 3.6.1.8), encoded by ENSB:QzrKANWUdCJ4kIV or ENSB:byGVBFeP469oWXy.
- ATP + dIDP <-> ADP + dITP in the cytosol. ATP:dIDP phosphotransferase (EC 2.7.4.6), encoded by ENSB:vsDVvEynTKKm9vb.
- H2O + dITP -> PPi + 2 H+ + dIMP in the cytosol. 2'-Deoxyinosine-5'-triphosphate pyrophosphohydrolase (EC 3.6.1.-, 3.6.1.19), encoded by ENSB:evWC2a-Dh69PDgY.
- ATP + trdrd -> H2O + dATP + trdox in the cytosol. 2'-Deoxyadenosine 5'-triphosphate:oxydized-thioredoxin 2'-oxidoreductase (EC 1.17.4.2), encoded by ENSB:TBXPkrQh-JprV_a.
- 5-Hydroxy-2-oxo-4-ureido-2,5-dihydro-1H-imidazole-5-carboxylate -> CO2 + (R)-Allantoin in the cytosol. rxn04457, no gene assigned.
- H2O + ITP -> PPi + 2 H+ + IMP in the cytosol. Inosine 5'-triphosphate pyrophosphohydrolase (EC 3.6.1.-, 3.6.1.19, 3.6.1.8), encoded by ENSB:evWC2a-Dh69PDgY.
- ATP + IDP <-> ADP + ITP in the cytosol. ATP:IDP phosphotransferase (EC 2.7.4.6), encoded by ENSB:vsDVvEynTKKm9vb.
- H2O + ITP -> Phosphate + H+ + IDP in the cytosol. ITP phosphohydrolase (EC 3.6.1.-, 3.6.1.15, 3.6.1.5), encoded by ENSB:tTky6vfaIaipWk0.